Pentose and glucuronate interconversions in Helicobacter pylori PeCan18
Subsystem of Path2Models BMID000000142555, a genome-scale metabolic model of Helicobacter pylori PeCan18. It holds 2 reactions and 2 genes.
The model assigns no subsystems; reactions are grouped by the KEGG pathway of their KEGG reaction, so a group may be only a fragment of its pathway. Arrows are two-way because the pipeline did not curate directions.

reaction | equation | compartment | EC | gene rule | PMID
D-Ribulose-5-phosphate 3-epimerase | D-xylulose 5-phosphate(2-) <-> D-ribulose 5-phosphate(2-) | intracellular | 5.1.3.1 | HPPC18_06845 | -
UTP:alpha-D-glucose-1-phosphate uridylyltransferase | H(+) + diphosphate(3-) + UDP-D-glucose(2-) <-> H(+) + UTP (3-) + alpha-D-glucose 1-phosphate(2-) | intracellular | 2.7.7.9 | HPPC18_03125 | -

Genes: HPPC18_06845, HPPC18_03125